MAG9 (Sahak212/metabolic_models): NADH to cytochrome bd oxidase electron transfer I
Organism: an organism or community that the file does not name
13 reactions and 11 genes.

1. quinone reductase, EC 7.1.1.2, 1.6.5.3
   H+ + NADH + Menaquinone 7 => NAD + mql7  (cytosol)
   Genes: (contig_156_pilon_pilon_115440_117404 or contig_422_pilon_pilon_22164_24176) and (contig_201_pilon_pilon_257988_259760 or contig_201_pilon_pilon_1063386_1061629 or contig_201_pilon_pilon_828361_826535 or contig_201_pilon_pilon_919820_918459 or contig_422_pilon_pilon_275557_277341) and (contig_422_pilon_pilon_277403_280048 or contig_64_pilon_pilon_287199_289826) and contig_64_pilon_pilon_183549_185201 and scaffold_413_pilon_pilon_95820_94741

2. NADH:ubiquinone oxidoreductase, EC 7.1.1.2, 1.6.5.3
   H+ + NADH + Q => NAD + QH2  (cytosol)
   Genes: (contig_156_pilon_pilon_115440_117404 or contig_422_pilon_pilon_22164_24176) and (contig_201_pilon_pilon_257988_259760 or contig_201_pilon_pilon_1063386_1061629 or contig_201_pilon_pilon_828361_826535 or contig_201_pilon_pilon_919820_918459 or contig_422_pilon_pilon_275557_277341) and (contig_422_pilon_pilon_277403_280048 or contig_64_pilon_pilon_287199_289826) and contig_64_pilon_pilon_183549_185201

3. NADH dehydrogenase (ubiquinone-8 & 3 protons) (periplasm), EC 7.1.1.2, 1.6.5.3
   5 H+ [cytosol] + NADH [cytosol] + Ubiquinone-8 [cytosol] <=> NAD [cytosol] + 4 H+ [extracellular space] + Ubiquinol-8 [cytosol]
   Genes: (contig_156_pilon_pilon_115440_117404 or contig_422_pilon_pilon_22164_24176) and (contig_201_pilon_pilon_257988_259760 or contig_201_pilon_pilon_1063386_1061629 or contig_201_pilon_pilon_828361_826535 or contig_201_pilon_pilon_919820_918459 or contig_422_pilon_pilon_275557_277341) and (contig_422_pilon_pilon_277403_280048 or contig_64_pilon_pilon_287199_289826) and contig_64_pilon_pilon_183549_185201 and scaffold_413_pilon_pilon_95820_94741

4. dihydronicotinamide adenine dinucleotide-coenzyme Q reductase, EC 7.1.1.2, 1.6.5.3
   H+ + NADH + Ubiquinone-8 => NAD + Ubiquinol-8  (cytosol)
   Genes: (contig_156_pilon_pilon_115440_117404 or contig_422_pilon_pilon_22164_24176) and (contig_201_pilon_pilon_257988_259760 or contig_201_pilon_pilon_1063386_1061629 or contig_201_pilon_pilon_828361_826535 or contig_201_pilon_pilon_919820_918459 or contig_422_pilon_pilon_275557_277341) and (contig_422_pilon_pilon_277403_280048 or contig_64_pilon_pilon_287199_289826) and contig_64_pilon_pilon_183549_185201 and scaffold_413_pilon_pilon_95820_94741

5. Complex I dehydrogenase, EC 7.1.1.2, 1.6.5.3
   H+ + NADH + Ubiquinone-6 => NAD + Ubiquinol-6  (cytosol)
   Genes: (contig_156_pilon_pilon_115440_117404 or contig_422_pilon_pilon_22164_24176) and (contig_201_pilon_pilon_257988_259760 or contig_201_pilon_pilon_1063386_1061629 or contig_201_pilon_pilon_828361_826535 or contig_201_pilon_pilon_919820_918459 or contig_422_pilon_pilon_275557_277341) and (contig_422_pilon_pilon_277403_280048 or contig_64_pilon_pilon_287199_289826) and contig_64_pilon_pilon_183549_185201 and scaffold_413_pilon_pilon_95820_94741

6. NADH dehydrogenase (menaquinone-7 & 4 protons), EC 7.1.1.2, 1.6.5.3
   5 H+ [cytosol] + NADH [cytosol] + Menaquinone 7 [cytosol] => NAD [cytosol] + 4 H+ [extracellular space] + mql7 [cytosol]
   Genes: (contig_156_pilon_pilon_115440_117404 or contig_422_pilon_pilon_22164_24176) and (contig_201_pilon_pilon_257988_259760 or contig_201_pilon_pilon_1063386_1061629 or contig_201_pilon_pilon_828361_826535 or contig_201_pilon_pilon_919820_918459 or contig_422_pilon_pilon_275557_277341) and (contig_422_pilon_pilon_277403_280048 or contig_64_pilon_pilon_287199_289826) and contig_64_pilon_pilon_183549_185201 and scaffold_413_pilon_pilon_95820_94741

7. NADH dehydrogenase (methylmenaquinone-7 & 4 protons), EC 7.1.1.2, 1.6.5.3
   5 H+ [cytosol] + NADH [cytosol] + methylmenaquinone 7 [cytosol] <=> NAD [cytosol] + 4 H+ [extracellular space] + methymenaquinol 7 [cytosol]
   Genes: (contig_156_pilon_pilon_115440_117404 or contig_422_pilon_pilon_22164_24176) and (contig_201_pilon_pilon_257988_259760 or contig_201_pilon_pilon_1063386_1061629 or contig_201_pilon_pilon_828361_826535 or contig_201_pilon_pilon_919820_918459 or contig_422_pilon_pilon_275557_277341) and (contig_422_pilon_pilon_277403_280048 or contig_64_pilon_pilon_287199_289826) and contig_64_pilon_pilon_183549_185201 and scaffold_413_pilon_pilon_95820_94741

8. NADH dehydrogenase (menaquinone-8 & 0 protons), EC 7.1.1.2, 1.6.5.3
   H+ + NADH + Menaquinone 8 => NAD + Menaquinol 8  (cytosol)
   Genes: (contig_156_pilon_pilon_115440_117404 or contig_422_pilon_pilon_22164_24176) and (contig_201_pilon_pilon_257988_259760 or contig_201_pilon_pilon_1063386_1061629 or contig_201_pilon_pilon_828361_826535 or contig_201_pilon_pilon_919820_918459 or contig_422_pilon_pilon_275557_277341) and (contig_422_pilon_pilon_277403_280048 or contig_64_pilon_pilon_287199_289826) and contig_64_pilon_pilon_183549_185201 and scaffold_413_pilon_pilon_95820_94741

9. NADH dehydrogenase (menaquinone-8 & 3 protons) (periplasm), EC 7.1.1.2, 1.6.5.3
   NAD [cytosol] + 3 H+ [extracellular space] + Menaquinol 8 [cytosol] => 4 H+ [cytosol] + NADH [cytosol] + Menaquinone 8 [cytosol]
   Genes: (contig_156_pilon_pilon_115440_117404 or contig_422_pilon_pilon_22164_24176) and (contig_201_pilon_pilon_257988_259760 or contig_201_pilon_pilon_1063386_1061629 or contig_201_pilon_pilon_828361_826535 or contig_201_pilon_pilon_919820_918459 or contig_422_pilon_pilon_275557_277341) and (contig_422_pilon_pilon_277403_280048 or contig_64_pilon_pilon_287199_289826) and contig_64_pilon_pilon_183549_185201 and scaffold_413_pilon_pilon_95820_94741

10. NADH dehydrogenase (menaquinone-8 & 2 protons), EC 7.1.1.2, 1.6.5.3
   3 H+ [cytosol] + NADH [cytosol] + Menaquinone 8 [cytosol] => NAD [cytosol] + 2 H+ [extracellular space] + Menaquinol 8 [cytosol]
   Genes: (contig_156_pilon_pilon_115440_117404 or contig_422_pilon_pilon_22164_24176) and (contig_201_pilon_pilon_257988_259760 or contig_201_pilon_pilon_1063386_1061629 or contig_201_pilon_pilon_828361_826535 or contig_201_pilon_pilon_919820_918459 or contig_422_pilon_pilon_275557_277341) and (contig_422_pilon_pilon_277403_280048 or contig_64_pilon_pilon_287199_289826) and contig_64_pilon_pilon_183549_185201 and scaffold_413_pilon_pilon_95820_94741

11. NADH dehydrogenase (demethylmenaquinone-8 & 3 protons) (periplasm), EC 7.1.1.2, 1.6.5.3
   NAD [cytosol] + 3 H+ [extracellular space] + 2-Demethylmenaquinol 8 [cytosol] => 4 H+ [cytosol] + NADH [cytosol] + 2-Demethylmenaquinone 8 [cytosol]
   Genes: (contig_156_pilon_pilon_115440_117404 or contig_422_pilon_pilon_22164_24176) and (contig_201_pilon_pilon_257988_259760 or contig_201_pilon_pilon_1063386_1061629 or contig_201_pilon_pilon_828361_826535 or contig_201_pilon_pilon_919820_918459 or contig_422_pilon_pilon_275557_277341) and (contig_422_pilon_pilon_277403_280048 or contig_64_pilon_pilon_287199_289826) and contig_64_pilon_pilon_183549_185201 and scaffold_413_pilon_pilon_95820_94741

12. quinone reductase, EC 7.1.1.2, 1.6.5.3
   H+ + NADH + 2-Demethylmenaquinone 8 => NAD + 2-Demethylmenaquinol 8  (cytosol)
   Genes: (contig_156_pilon_pilon_115440_117404 or contig_422_pilon_pilon_22164_24176) and (contig_201_pilon_pilon_257988_259760 or contig_201_pilon_pilon_1063386_1061629 or contig_201_pilon_pilon_828361_826535 or contig_201_pilon_pilon_919820_918459 or contig_422_pilon_pilon_275557_277341) and (contig_422_pilon_pilon_277403_280048 or contig_64_pilon_pilon_287199_289826) and contig_64_pilon_pilon_183549_185201 and scaffold_413_pilon_pilon_95820_94741

13. NADH dehydrogenase (demethylmenaquinone-8 & 2.8 protons), EC 7.1.1.2, 1.6.5.3
   3.8 H+ [cytosol] + NADH [cytosol] + 2-Demethylmenaquinone 8 [cytosol] => NAD [cytosol] + 2.8 H+ [extracellular space] + 2-Demethylmenaquinol 8 [cytosol]
   Genes: (contig_156_pilon_pilon_115440_117404 or contig_422_pilon_pilon_22164_24176) and (contig_201_pilon_pilon_257988_259760 or contig_201_pilon_pilon_1063386_1061629 or contig_201_pilon_pilon_828361_826535 or contig_201_pilon_pilon_919820_918459 or contig_422_pilon_pilon_275557_277341) and (contig_422_pilon_pilon_277403_280048 or contig_64_pilon_pilon_287199_289826) and contig_64_pilon_pilon_183549_185201 and scaffold_413_pilon_pilon_95820_94741

Genes: contig_156_pilon_pilon_115440_117404, contig_422_pilon_pilon_22164_24176, contig_201_pilon_pilon_257988_259760, contig_201_pilon_pilon_1063386_1061629, contig_201_pilon_pilon_828361_826535, contig_201_pilon_pilon_919820_918459, contig_422_pilon_pilon_275557_277341, contig_422_pilon_pilon_277403_280048, contig_64_pilon_pilon_287199_289826, contig_64_pilon_pilon_183549_185201, scaffold_413_pilon_pilon_95820_94741